# Glyoxylate and dicarboxylate metabolism - Spiroplasma sp. TU-14
KEGG pathway spit00630
Organism: Spiroplasma sp. TU-14 (Prokaryotes > Bacteria > Mycoplasmatota > Spiroplasma)
Derived from the reference map by orthology, which does not show that the pathway is active here.
Class: Metabolism > Carbohydrate metabolism

## Reactions
- Glycine => L-Serine. 5,10-Methylenetetrahydrofolate + Glycine + H2O <=> Tetrahydrofolate + L-Serine (R00945, EC 2.1.2.1). Catalysed by glycine hydroxymethyltransferase: glyA (STU14_v1c09990).
- Glycine => Ammonia. Glycine + Tetrahydrofolate + NAD+ <=> 5,10-Methylenetetrahydrofolate + Ammonia + CO2 + NADH + H+ (R01221, EC 1.4.1.27). Catalysed by dihydrolipoyl dehydrogenase: pdhD (STU14_v1c02780).
- 4-Hydroxy-2-oxoglutarate <=> Pyruvate + Glyoxylate (R00470, EC 4.1.3.42). Catalysed by 2-dehydro-3-deoxyphosphogluconate aldolase / (4S)-4-hydroxy-2-oxoglutarate aldolase: kdgA (STU14_v1c04470).
